One subsystem of matlab (SysBioChalmers/nomenclature-toolbox), a genome-scale metabolic model of an organism or community that the file does not name: 7 reactions and 7 genes.
The model file names no subsystems; reactions are grouped by the subsystem or pathway that their identifiers have in BiGG, VMH, KEGG or MetaCyc, so a group may be only a fragment of its pathway.

- ATP + Pyridoxal <-> ADP + Pyridoxal phosphate in the cytosol. ATP:pyridoxal 5'-phosphotransferase (EC 2.7.1.35), encoded by kb|g.23407.CDS.206 or kb|g.23407.CDS.74 or kb|g.23407.CDS.906.
- ATP + PM <-> ADP + Pyridoxamine phosphate in the cytosol. ATP:pyridoxal 5'-phosphotransferase (EC 2.7.1.35), encoded by kb|g.23407.CDS.206 or kb|g.23407.CDS.74 or kb|g.23407.CDS.906.
- ATP + Pyridoxol <-> ADP + Pyridoxine phosphate in the cytosol. ATP:pyridoxal 5'-phosphotransferase (EC 2.7.1.-, 2.7.1.35), encoded by kb|g.23407.CDS.206 or kb|g.23407.CDS.74 or kb|g.23407.CDS.906.
- H2O + 4-(Phosphonooxy)-threonine -> H+ + Phosphate + 4-Hydroxy-L-threonine in the cytosol. O-Phospho-4-hydroxy-L-threonine phospho-lyase (adding water) (EC 4.2.3.1), encoded by kb|g.23407.CDS.1945.
- NAD + H2O + D-Erythrose4-phosphate -> 2 H+ + NADH + 4-Phosphoerythronate in the cytosol. D-erythrose 4-phosphate:NAD+ oxidoreductase (EC 1.2.1.72), encoded by kb|g.23407.CDS.919 or kb|g.23407.CDS.422.
- 2-Oxoglutarate + 4-(Phosphonooxy)-threonine <-> L-Glutamate + 2-Oxo-3-hydroxy-4-phosphobutanoate in the cytosol. O-Phospho-4-hydroxy-L-threonine:2-oxoglutarate aminotransferase (EC 2.6.1.52), encoded by kb|g.23407.CDS.723.
- H+ + 2-Amino-3-oxo-4-phosphonooxybutyrate -> CO2 + 3-Amino-2-oxopropyl phosphate in the cytosol. rxn05116, encoded by unknown gene.

Subsystem: Vitamin B6 metabolism